AGORA2 Staphylococcus aureus subsp aureus CIG1233: Arginine and proline metabolism
Organism: Staphylococcus aureus subsp aureus CIG1233
22 reactions and 25 genes.

reaction | equation | compartment | EC | gene rule | PMID
5-deoxyadenosine nuclosidase | 5-Deoxyadenosine + H2O => 5-deoxyribose + Adenine | cytosol | - | - | -
acetylornithine transaminase | N(2)-acetyl-L-ornithine + 2-Oxoglutarate <=> 2-acetamido-5-oxopentanoate + L-glutamate | cytosol | 2.6.1.11 | 931447.3.772_7.peg | -
ornithine transacetylase | N(2)-acetyl-L-ornithine + L-glutamate <=> N-acetyl-L-glutamate(2-) + Ornithine | cytosol | 2.3.1.35 | 931447.3.2656_17.peg | -
acetylglutamate kinase | N-acetyl-L-glutamate(2-) + ATP => N-acetyl-L-gamma-glutamyl phosphate(3-) + ADP | cytosol | 2.7.2.8 | 931447.3.771_19_1.peg | -
ornithine transaminase | 2-Oxoglutarate + Ornithine => L-Glutamate 5-semialdehyde + L-glutamate | cytosol | 2.6.1.13 | DH53_RS07660 | -
Adenosylmethionine Decarboxylase | S-Adenosyl-L-methionine + H+ => S-Adenosylmethioninamine + CO2 | cytosol | 4.1.1.50 | - | -
allophanate hydrolase | Allophanate + H2O + 3 H+ => 2 CO2 + 2 Ammonium | cytosol | 3.5.1.54 | (DH53_RS10615 or DH53_RS15295) and (DH53_RS10620 or DH53_RS15290) | -
amidase | 4-Guanidinobutanamide + H2O => 4-Guanidinobutanoate + Ammonium | cytosol | 3.5.1.4 | DH53_RS17790 | -
amidase | H2O + 2-Phenylacetamide => Ammonium + phenylacetate | cytosol | 3.5.1.4 | DH53_RS17790 | -
amidase | Acetamide + H2O => Acetate + Ammonium | cytosol | 3.5.1.4 | DH53_RS17790 | -
amidase | Acrylamide + H2O => acrylate + Ammonium | cytosol | 3.5.1.4 | DH53_RS17790 | -
Arginine deiminase | L-arginine + H2O => L-citrulline + Ammonium | cytosol | 3.5.3.6 | DH53_RS06140 | -
Carbamate kinase | ATP + CO2 + Ammonium <=> ADP + Carbamoyl phosphate + 2 H+ | cytosol | 2.7.2.2 | DH53_RS12505 or DH53_RS06125 | -
L-Erythro-4-Hydroxyglutamate:2-Oxoglutarate Aminotransferase | 2-Oxoglutarate + erythro-4-hydroxy-L-glutamate(1-) => 4-hydroxy-2-oxoglutarate(2-) + L-glutamate | cytosol | 2.6.1.1 | DH53_RS17600 or DH53_RS05485 | -
methylthioadenosine nucleosidase | 5-Methylthioadenosine + H2O => 5-Methylthio-D-ribose + Adenine | cytosol | 3.2.2.16 | DH53_RS15235 and DH53_RS15235 | -
Nitric Oxide Synthase (Intermediate Forming) | L-arginine + H+ + NADPH + O2 => H2O + NADP+ + N-(omega)-Hydroxyarginine | cytosol | 1.14.13.39 | DH53_RS17480 | -
N-(omega)-Hydroxyarginine,NADPH:oxygen oxidoreductase (nitric-oxide-forming) | NADPH + 2 N-(omega)-Hydroxyarginine + 2 O2 => 2 L-citrulline + 2 H2O + H+ + NADP+ + 2 Nitric oxide | cytosol | 1.14.13.165 | DH53_RS17480 | -
L-ProlineNADP+ 5-oxidoreductase | NADP+ + L-proline <=> 1-Pyrroline-5-carboxylate + 2 H+ + NADPH | cytosol | 1.5.1.2 | DH53_RS14745 | -
L-ProlineNAD+ 5-Oxidoreductase | NAD+ + L-proline => 1-Pyrroline-5-carboxylate + 2 H+ + NADH | cytosol | 1.5.1.2, 1.5.99.8 | DH53_RS14745 | -
Proline Dehydrogenase | FAD + L-proline => 1-Pyrroline-5-carboxylate + FADH2 + H+ | cytosol | 1.5.-.-, 1.5.99.8 | DH53_RS16185 | -
Proline dehydrogenase (trans-4-Hydroxy-L-proline) | trans-4-hydroxy-L-proline + FAD <=> L-1-Pyrroline-3-hydroxy-5-carboxylate + FADH2 + H+ | cytosol | 1.5.99.8 | DH53_RS16185 | -
urease | H2O + 2 H+ + Urea => CO2 + 2 Ammonium | cytosol | 3.5.1.5 | (DH53_RS04300 and DH53_RS04290 and DH53_RS04295) or (DH53_RS04305 and DH53_RS04310 and DH53_RS04315 and DH53_RS04320) | -

Genes: 931447.3.771_19_1.peg, 931447.3.772_7.peg, DH53_RS10615, DH53_RS15295, DH53_RS10620, DH53_RS15290, DH53_RS17790, DH53_RS06140, DH53_RS12505, DH53_RS06125, DH53_RS17600, DH53_RS05485, DH53_RS15235, DH53_RS17480, DH53_RS07660, 931447.3.2656_17.peg, DH53_RS14745, DH53_RS16185, DH53_RS04300, DH53_RS04290, DH53_RS04295, DH53_RS04305, DH53_RS04310, DH53_RS04315, DH53_RS04320